174.80 (emmamglass/PATHGENN): Glyoxylate and dicarboxylate metabolism
Organism: Leptospira borgpetersenii
7 reactions and 14 genes.
The model file names no subsystems; reactions are grouped by the subsystem or pathway that their identifiers have in BiGG, VMH, KEGG or MetaCyc, so a group may be only a fragment of its pathway.
Identifiers like mbur:EQU24_01475 are KEGG genes, often of other species, which seem to stand in for this genome's matching genes.

1. Nad+ Oxidoreductase (rxn33328_c), EC 1.17.1.9, 1.2.1.2
   Formate + NAD -> NADH + CO2  (cytosol)
   Genes: mbur:EQU24_01475

2. Aminomethyltransferase (rxn19763_c), EC 1.4.4.2, 1.8.1.4, 2.1.2.10
   Glycine + NAD + Tetrahydrofolate <-> 5-10-Methylenetetrahydrofolate + NADH + CO2 + NH3  (cytosol)
   Genes: lbj:LBJ_2037 or lbl:LBL_2121 or lbj:LBJ_2731 or lbl:LBL_0340 or lbl:LBL_1389 or lbj:LBJ_2732

3. Ethylmalonyl-Coa:Nadp+ Oxidoreductase (Decarboxylating) (rxn16150_c), EC 1.3.1.85
   Ethylmalonyl-CoA + NADP <-> NADPH + CO2 + Crotonyl-CoA  (cytosol)
   Genes: lbl:LBL_0505

4. Phosphoglycolate Phosphatase, Glyoxysomal (rxn35247_c), EC 3.1.3.18
   2-Phosphoglycolate + H2O -> Glycolate + Phosphate  (cytosol)
   Genes: lbj:LBJ_2007 or roo:G5S37_20100

5. (2R)-ethylmalonyl-CoA CoA-carbonylmutase (rxn16151_c), EC 5.4.99.63
   (2R)-ethylmalonyl-CoA <-> (2S)-Methylsuccinyl-CoA  (cytosol)
   Genes: lbj:LBJ_4062

6. rxn03440 (rxn03440_c), EC 4.2.1.148
   L-erythro-3-Methylmalyl-CoA <-> Mesaconyl-CoA + H2O  (cytosol)
   Genes: lbj:LBJ_1640

7. CAT (rxn31381_c), EC 1.11.1.21, 1.11.1.6
   2 H2O2 -> 2 H2O + O2  (cytosol)
   Genes: lbl:LBL_1816 or sauo:BV401_39280

Genes: mbur:EQU24_01475, lbj:LBJ_2037, lbl:LBL_2121, lbj:LBJ_2731, lbl:LBL_0340, lbl:LBL_1389, lbj:LBJ_2732, lbl:LBL_0505, lbj:LBJ_2007, roo:G5S37_20100, lbj:LBJ_4062, lbj:LBJ_1640, lbl:LBL_1816, sauo:BV401_39280